Cardiolipin Biosynthesis CL(18:2(9Z,12Z)/22:5(7Z,10Z,13Z,16Z,19Z)/18:4(6Z,9Z,12Z,15Z)/20:3(11Z,14Z,17Z)) (SMP0218751)

Organism: Homo sapiens
Category: Metabolite Pathway / Metabolic

Summary:
Cardiolipin (CL) is an important component of the inner mitochondrial membrane where it constitutes about 20% of the total lipid composition. It is essential for the optimal function of numerous enzymes that are involved in mitochondrial energy metabolism (Wikipedia). Cardiolipin biosynthesis occurs mainly in the mitochondria, but there also exists an alternative synthesis route for CDP-diacylglycerol that takes place in the endoplasmic reticulum. This second route may supplement this pathway. All membrane-localized enzymes are coloured dark green in the image. First, dihydroxyacetone phosphate (or glycerone phosphate) from glycolysis is used by the cytosolic enzyme glycerol-3-phosphate dehydrogenase [NAD(+)] to synthesize sn-glycerol 3-phosphate. Second, the mitochondrial outer membrane enzyme glycerol-3-phosphate acyltransferase esterifies an acyl-group to the sn-1 position of sn-glycerol 3-phosphate to form 1-acyl-sn-glycerol 3-phosphate (lysophosphatidic acid or LPA). Third, the enzyme 1-acyl-sn-glycerol-3-phosphate acyltransferase converts LPA into phosphatidic acid (PA or 1,2-diacyl-sn-glycerol 3-phosphate) by esterifying an acyl-group to the sn-2 position of the glycerol backbone. PA is then transferred to the inner mitochondrial membrane to continue cardiolipin synthesis. Fourth, magnesium-dependent phosphatidate cytidylyltransferase catalyzes the conversion of PA into CDP-diacylglycerol. Fifth, CDP-diacylglycerol--glycerol-3-phosphate 3-phosphatidyltransferase synthesizes phosphatidylglycerophosphate (PGP). Sixth, phosphatidylglycerophosphatase and protein-tyrosine phosphatase dephosphorylates PGP to form phosphatidylglycerol (PG). Last, cardiolipin synthase catalyzes the synthesis of cardiolipin by transferring a phosphatidyl group from a second CDP-diacylglycerol to PG. It requires a divalent metal cation cofactor.

References:
PMID 16678169, PMID 21173190, PMID 22409430, PMID 18238778, PMID 16460752, PMID 24549054, PMID 7772607, PMID 14702039, PMID 17974005